E. coli iJR904 (bioasp/meneco-pp): Glycine and Serine Metabolism
Organism: an organism or community that the file does not name
5 reactions.
The model file names no subsystems; reactions are grouped by the subsystem or pathway that their identifiers have in BiGG, VMH, KEGG or MetaCyc, so a group may be only a fragment of its pathway.

1. Phosphoserine transaminase (PSERT), EC 2.6.1.52
   3-Phosphohydroxypyruvate + glu-L -> 2-Oxoglutarate + pser-L  (cytosol)

2. Phosphoserine phosphatase (L-serine) (PSP_L), EC 3.1.3.3
   H2O + pser-L -> ser-L + Phosphate  (cytosol)

3. L-serine deaminase (SERD_L), EC 4.3.1.15, 4.3.1.17, 4.3.1.19
   ser-L -> Pyruvate + Ammonium  (cytosol)

4. D-serine deaminase (SERD_D), EC 4.3.1.18
   ser-D -> Pyruvate + Ammonium  (cytosol)

5. L-threonine dehydrogenase (THRD), EC 1.1.1.103
   Nicotinamide adenine dinucleotide + thr-L -> L-2-Amino-3-oxobutanoate + H+ + Nicotinamide adenine dinucleotide - reduced  (cytosol)